Reactions with no subsystem in Sulfurimonas autotrophica (strain ATCC BAA-671 / DSM 16294 / JCM 11897 / OK10) (part 4 of 4)
Subsystem of Path2Models BMID000000141804, a genome-scale metabolic model of Sulfurimonas autotrophica (strain ATCC BAA-671 / DSM 16294 / JCM 11897 / OK10). It holds 561 reactions and 359 genes.

- diphosphate(3-) + RNA <-> RNA + ribonucleoside triphosphate in the intracellular. MNXR14612_i (EC 2.7.7.48, 2.7.7.6), encoded by MetaCyc_GH0V_760_MONOMER or MetaCyc_GH0V_298_MONOMER or MetaCyc_GH0V_329_MONOMER or MetaCyc_GH0V_330_MONOMER.
- RNA + ribonucleoside diphosphate <-> RNA + phosphate in the intracellular. MNXR17217_i (EC 2.7.7.56, 2.7.7.8), encoded by MetaCyc_GH0V_1828_MONOMER.
- H2O + ribonucleoside triphosphate <-> 2 H(+) + ribonucleoside diphosphate + phosphate in the intracellular. NTP phosphohydrolase (EC 3.6.1.15, 3.6.4.13), encoded by MetaCyc_GH0V_2022_MONOMER. KEGG R02319.
- H(+) + ATP + ribonucleoside diphosphate <-> ribonucleoside triphosphate + ADP in the intracellular. ATP:nucleoside-diphosphate phosphotransferase (EC 2.7.4.6), encoded by MetaCyc_GH0V_523_MONOMER. KEGG R00331.
- a carboxy-adenylated small subunit of molybdopterin synthase + diphosphate(3-) <-> a small subunit of molybdopterin synthase + ATP in the intracellular. MNXR21418_i (EC 2.7.7.80), no gene assigned.
- H(+) + canavaninosuccinate + diphosphate(3-) + AMP <-> O-ureidohomoserine + ATP + L-aspartate(1-) in the intracellular. MNXR20784_i (EC 6.3.4.5), encoded by MetaCyc_GH0V_908_MONOMER.
- 2 H(+) + 2-Methyl-4-amino-5-hydroxymethylpyrimidine diphosphate + 2-(2-carboxy-4-methylthiazol-5-yl)ethyl phosphate <-> diphosphate(3-) + CO(2) + thiamine(1+) monophosphate(2-) in the intracellular. MNXR62640_i (EC 2.5.1.3), no gene assigned.
- 2 H(+) + L-2-amino-3-oxobutanoate <-> ammonioacetone + CO(2) in the intracellular. R03758 (EC 1.1.1.103), no gene assigned. KEGG R03758.
- glycine + a [glycine-cleavage complex H protein] N6-lipoyl-L-lysine <-> a [glycine-cleavage complex H protein] N6-aminomethyldihydrolipoyl-L-lysine + CO(2) in the intracellular. MNXR20389_i (EC 1.4.4.2), no gene assigned.
- diphosphate(3-) + AMP + MONOMER0-4166 + phosphate <-> carbamoyl phosphate(2-) + EG10487-MONOMER + ATP in the intracellular. MNXR24304_i (EC 2.1.3.-), encoded by MetaCyc_GH0V_1342_MONOMER.
- H(+) + ATP + molybdopterin(3-) <-> diphosphate(3-) + adenylyl-molybdopterin in the intracellular. MNXR63502_i (EC 2.7.7.75), encoded by MetaCyc_GH0V_1297_MONOMER.
- H(+) + molybdic acid + adenylyl-molybdopterin <-> 3 H(+) + AMP + H2O + MoO2-molybdopterin cofactor in the intracellular. adenylyl-molybdopterin:molybdate molybdate transferase (AMP-forming) (EC 2.10.1.1), encoded by MetaCyc_GH0V_214_MONOMER. KEGG R09735.
- 2 H2O + CTP(3-) <-> H(+) + 2 H(+) + CMP + 2 phosphate in the intracellular. MNXR9881_i (EC 3.6.1.5), no gene assigned.
- H(+) + 2-iminoacetate + hydrogen peroxide <-> glycine + dioxygen in the intracellular. MNXR22261_i (EC 1.4.3.19), no gene assigned.
- S-alkyl-L-cysteine + glycine <-> a [Cys-Gly]-S-conjugate + H2O in the intracellular. MNXR36124_i (EC 3.4.11.2), encoded by MetaCyc_GH0V_1580_MONOMER.
- H2O + 4-hydroxy-2-nonenal-[Cys-Gly] conjugate <-> glycine + 4-hydroxy-2-nonenal-[L-Cys] conjugate in the intracellular. MNXR63160_i (EC 3.4.11.2), no gene assigned.
- uracil + an AP(apurinic or apyrimidinic) site created by glycosylic bond cleavage <-> a DNA with uracil in the intracellular. MNXR24137_i (EC 3.2.2.27), encoded by MetaCyc_GH0V_743_MONOMER or MetaCyc_GH0V_1335_MONOMER.
- H2O + UDP-sugar <-> 2 H(+) + alpha-D-hexose 1-phosphate(2-) + UMP(2-) in the intracellular. MNXR64216_i (EC 3.6.1.45), encoded by MetaCyc_GH0V_346_MONOMER.
- UMP(2-) + α-D-galactosyl-diphosphoundecaprenol <-> ditrans,octacis-undecaprenyl phosphate + UDP-alpha-D-galactose in the intracellular. MNXR61617_i (EC 2.7.8.6), encoded by MetaCyc_GH0V_293_MONOMER.
- H(+) + UDP + galactosyl-glucosyl-(heptosyl)3-Kdo2-lipid A-bisphosphate <-> UDP-alpha-D-galactose + glucosyl-(heptosyl)3-Kdo2-lipid A-bisphosphate in the intracellular. MNXR63879_i (EC 2.4.1.44), no gene assigned.
- H(+) + ADP + glucosyl-(heptosyl)3-Kdo2-lipid A-bisphosphate <-> ATP + glucosyl-(heptosyl)3-Kdo2-lipid A-phosphate in the intracellular. MNXR37957_i (EC 2.7.1.-), no gene assigned.
- H(+) + ADP + glucosyl-(heptosyl)3-Kdo2-lipid A-phosphate <-> ADP-L-glycero-beta-D-manno-heptose + glucosyl-(heptosyl)2-Kdo2-lipid A-phosphate in the intracellular. MNXR37956_i (EC 2.4.-.-), no gene assigned.
- H(+) + ADP + glucosyl-(heptosyl)2-Kdo2-lipid A-phosphate <-> ATP + glucosyl-(heptosyl)2-Kdo2-lipid A in the intracellular. MNXR37955_i (EC 2.7.1.-), no gene assigned.
- H(+) + UDP + glucosyl-(heptosyl)2-Kdo2-lipid A <-> UDP-D-glucose(2-) + (heptosyl)2-Kdo2-lipid A in the intracellular. MNXR63878_i (EC 2.4.1.-), no gene assigned.
- H(+) + ADP + (heptosyl)2-Kdo2-lipid A <-> ADP-L-glycero-beta-D-manno-heptose + heptosyl-Kdo2-lipid A in the intracellular. MNXR37951_i (EC 2.-.-.-), encoded by MetaCyc_GH0V_1602_MONOMER.
- H(+) + ADP + lipid A-core <-> ADP-L-glycero-beta-D-manno-heptose + galactosyl-(glucosyl)3-(heptosyl)3-Kdo2-lipid A-bisphosphate in the intracellular. MNXR37961_i (EC 2.4.-.-), no gene assigned.
- H(+) + UDP + galactosyl-(glucosyl)3-(heptosyl)3-Kdo2-lipid A-bisphosphate <-> UDP-D-glucose(2-) + galactosyl-(glucosyl)2-(heptosyl)3-Kdo2-lipid A-bisphosphate in the intracellular. MNXR63881_i (EC 2.4.1.58), no gene assigned.
- H(+) + UDP + galactosyl-(glucosyl)2-(heptosyl)3-Kdo2-lipid A-bisphosphate <-> UDP-D-glucose(2-) + galactosyl-glucosyl-(heptosyl)3-Kdo2-lipid A-bisphosphate in the intracellular. MNXR63880_i (EC 2.4.1.73), no gene assigned.
- a glucosylated glycogenin + UDP <-> a glucosylated glycogenin + UDP-D-glucose(2-) in the intracellular. MNXR63367_i (EC 2.4.1.11), encoded by MetaCyc_GH0V_489_MONOMER.
- glycogen <-> a glucosylated glycogenin in the intracellular. MNXR22897_i (EC 2.4.1.18), encoded by MetaCyc_GH0V_490_MONOMER.
- H(+) + heptosyl-Kdo2-lipid IVA + ADP <-> (KDO)2-lipid IVA + ADP-L-glycero-beta-D-manno-heptose in the intracellular. MNXR24189_i, encoded by MetaCyc_GH0V_1778_MONOMER.
- 2 H(+) + ADP-L-glycero-beta-D-manno-heptose + Kdo2-lipid A(6-) <-> ADP + heptosyl-Kdo2-lipid A in the intracellular. MNXR37953_i (EC 2.4.-.-), encoded by MetaCyc_GH0V_1778_MONOMER.
- 2 H(+) + NADH(2-) + sirohydrochlorin <-> H(+) + precorrin-2(7-) + NAD(+) in the intracellular. MNXR61936_i (EC 1.3.1.76), encoded by MetaCyc_GH0V_855_MONOMER.
- an electron-transfer-related quinone + hydrogen sulfide <-> intracellular S0 + an electron-transfer-related quinol in the intracellular. MNXR49357_i (EC 1.8.5.4), encoded by MetaCyc_GH0V_514_MONOMER or MetaCyc_GH0V_1579_MONOMER.
- H(+) + (S)-2-hydroxy-2-ethyl-3-oxobutanoate + NADPH <-> (2R,3R)-2,3-dihydroxy-3-methylpentanoate + NADP(+) in the intracellular. MNXR3146_i (EC 1.1.1.86), encoded by MetaCyc_GH0V_1701_MONOMER.
- H2O + (S)-2,3,4,5-tetrahydrodipicolinate(2-) + succinyl-CoA <-> CoA + L-2-succinylamino-6-oxoheptanedioate(3-) in the intracellular. MNXR64196_i (EC 2.3.1.117), encoded by MetaCyc_GH0V_1239_MONOMER.
- pyruvate + hydroxylamine <-> H2O + pyruvate oxime in the intracellular. MNXR22557_i, no gene assigned.
- H(+) + phenol + sulfate <-> aryl sulfate + H2O in the intracellular. aryl-sulfate sulfohydrolase (EC 3.1.6.1), encoded by MetaCyc_GH0V_1310_MONOMER. KEGG R01243.
- L-canavanine + fumarate(2-) <-> canavaninosuccinate in the intracellular. MNXR22505_i (EC 4.3.2.1), encoded by MetaCyc_GH0V_942_MONOMER.
- 2 a biotinylated [BCCP monomer] <-> a biotinylated [BCCP dimer] in the intracellular. MNXR22800_i, no gene assigned.
- isocitrate(3-) <-> citrate in the intracellular. citrate hydroxymutase (EC 4.2.1.3), encoded by Saut_1107. KEGG R01324.
- (2S)-2-isopropylmalate(2-) <-> (2R,3S)-3-isopropylmalate(2-) in the intracellular. 3-isopropylmalate dehydratase (EC 4.2.1.33), encoded by Saut_2088 or Saut_1214 or MetaCyc_GH0V_1249_MONOMER or MetaCyc_GH0V_2140_MONOMER. KEGG R10170.
- a 3' half-tRNA molecule with a hydroxyl on its 5' end <-> a ligated tRNA in the intracellular. MNXR24190_i (EC 6.5.1.-), encoded by MetaCyc_GH0V_1272_MONOMER.
- H2O + phosphatidylglycerophosphate (1-octadecenoyl(9Z), 2-palmitoyl) <-> phosphate + 1-18:1-2-16:0-phosphatidylglycerol in the intracellular. MNXR62919_i (EC 3.1.3.27), no gene assigned.
- a (R)-3-hydroxycerotoyl-[acp] <-> a trans-hexacos-2-enoyl-[acp] + H2O in the intracellular. MNXR20822_i (EC 2.3.1.-), no gene assigned.
- H2O + arsenite(1-) + an oxidized glutaredoxin <-> a reduced glutaredoxin + arsenate(2-) in the intracellular. MNXR24028_i (EC 1.20.4.1), encoded by MetaCyc_GH0V_2080_MONOMER.
- a protein with oxidized disulfide bonds <-> a protein with reduced sulfide groups in the intracellular. MNXR20312_i, encoded by MetaCyc_GH0V_938_MONOMER.
- H(+) + D-glycero-beta-D-manno-heptose 1,7-bisphosphate + ADP <-> D-glycero-D-manno-heptose 7-phosphate + ATP in the intracellular. MNXR58824_i (EC 2.7.1.167), encoded by MetaCyc_GH0V_1604_MONOMER.
- sedoheptulose 7-phosphate(2-) <-> D-glycero-D-manno-heptose 7-phosphate in the intracellular. D-glycero-beta-D-manno-heptose-7-phosphate aldose-ketose-isomerase (EC 5.3.1.28), encoded by MetaCyc_GH0V_1611_MONOMER. KEGG R09768.
- H2O + a nucleoside 2',3'-cyclic phosphate <-> H(+) + nucleoside 3'-phosphate in the intracellular. Nucleoside-2',3'-cyclic-phosphate 3'-nucleotidohydrolase (EC 3.1.4.16), encoded by MetaCyc_GH0V_1471_MONOMER. KEGG R03423.
- a tRNA pseudouridine32 <-> a tRNA uridine32 in the intracellular. MNXR9193_i (EC 5.4.99.28), encoded by MetaCyc_GH0V_837_MONOMER.
- a 23S rRNA pseudouridine2457 <-> a 23S rRNA uridine2457 in the intracellular. MNXR9197_i (EC 5.4.99.20), encoded by MetaCyc_GH0V_837_MONOMER.
- a pseudouridine2605 in 23S rRNA <-> a 23S rRNA uridine2605 in the intracellular. MNXR9199_i (EC 5.4.99.22), encoded by MetaCyc_GH0V_837_MONOMER.
- a 23S rRNA pseudouridine955/2504/2580 <-> a 23S rRNA uridine955/2504/2580 in the intracellular. MNXR21745_i (EC 5.4.99.24), encoded by MetaCyc_GH0V_837_MONOMER.
- a 23S rRNA pseudouridine2604 <-> a uridine2604 in 23S rRNA in the intracellular. MNXR9198_i (EC 5.4.99.21), encoded by MetaCyc_GH0V_837_MONOMER.
- a 23S rRNA pseudouridine1911/1915/1917 <-> a 23S rRNA uridine1911/1915/1917 in the intracellular. MNXR21744_i (EC 5.4.99.23), encoded by MetaCyc_GH0V_837_MONOMER.
- (S)-4,5-dihydroxypentane-2,3-dione <-> (2S,4S)-2-methyl-2,4-dihydroxydihydrofuran-3-one in the intracellular. MNXR20792_i, no gene assigned.
- H2O + (2S,4S)-2-methyl-2,4-dihydroxydihydrofuran-3-one <-> (2S,4S)-2-methyl-2,3,3,4-tetrahydroxytetrahydrofuran in the intracellular. MNXR20794_i, no gene assigned.
- 2-Hydroxy-2,4-pentadienoate <-> (3Z)-2-oxopent-3-enoate in the intracellular. MNXR63002_i, no gene assigned.
- (S)-4,5-dihydroxypentane-2,3-dione <-> (2R,4S)-2-methyl-2,4-dihydroxydihydrofuran-3-one in the intracellular. MNXR62124_i, no gene assigned.
- H2O + (2R,4S)-2-methyl-2,4-dihydroxydihydrofuran-3-one <-> (2R,4S)-2-methyltetrahydrofuran-2,3,3,4-tetrol in the intracellular. MNXR62125_i, no gene assigned.
- a (R)-3-hydroxylignoceroyl-[acp] <-> a trans-tetracos-2-enoyl-[acp] + H2O in the intracellular. MNXR24544_i (EC 2.3.1.-), no gene assigned.
- a (R)-3-hydroxyarachidoyl-[acp] <-> a trans-eicos-2-enoyl-[acp] + H2O in the intracellular. MNXR24494_i (EC 2.3.1.-), no gene assigned.
- a tRNA pseudouridine38-40 <-> a tRNA uridine38-40 in the intracellular. MNXR48354_i (EC 5.4.99.12), encoded by MetaCyc_GH0V_917_MONOMER or MetaCyc_GH0V_1288_MONOMER or MetaCyc_GH0V_1323_MONOMER.
- H2O + a tRNA precursor <-> mature tRNA + a single-stranded oligoribonucleotide in the intracellular. MNXR61653_i (EC 3.1.26.11), encoded by MetaCyc_GH0V_1940_MONOMER.
- H2O + a protein L-serine phosphate <-> a [protein]-L-serine + phosphate in the intracellular. MNXR24087_i (EC 3.1.3.-), encoded by MetaCyc_GH0V_209_MONOMER or MetaCyc_GH0V_748_MONOMER.
- an AP(apurinic or apyrimidinic) site created by glycosylic bond cleavage <-> AP site removed from DNA in the intracellular. MNXR19648_i (EC 3.1.21.2), encoded by MetaCyc_GH0V_1886_MONOMER.
- H(+) + CoA + N(2)-(3-carboxylatopropionyl)-L-arginine(1-) <-> L-argininium(1+) + succinyl-CoA in the intracellular. MNXR61879_i (EC 2.3.1.109), no gene assigned.
- glycolaldehyde + 2-amino-6-(hydroxymethyl)-7,8-dihydropteridin-4-ol <-> 7,8-dihydromonapterin in the intracellular. MNXR62226_i (EC 4.1.2.25), encoded by MetaCyc_GH0V_710_MONOMER.
- CMP + H2O <-> cytidine + phosphate in the intracellular. RXN-14026, encoded by MetaCyc_GH0V_626_MONOMER or MetaCyc_GH0V_1222_MONOMER.
- beta-D-galactose <-> alpha-D-galactose in the intracellular. MNXR8754_i (EC 5.1.3.3, 5.1.3.-), encoded by MetaCyc_GH0V_151_MONOMER.
- H(+) + alpha-D-galactose 1-phosphate(2-) + ADP <-> ATP + alpha-D-galactose in the intracellular. MNXR20373_i (EC 2.7.1.6), no gene assigned.
- S-methyl-5-thio-D-ribulose 1-phosphate(2-) <-> 1-methylthio-xylulose 5-phosphate: C6H11O7PS in the intracellular. RXN-14006, no gene assigned.
- a DNA segment <-> a DNA segment in reverse orientation in the intracellular. MNXR24194_i (EC 5.99.1.-), encoded by MetaCyc_GH0V_108_MONOMER.
- Leu-tRNA(Leu) + protein polypeptide chain <-> L-leucyl-protein + polynucleotide in the intracellular. L-Leucyl-tRNA:protein leucyltransferase (EC 2.3.2.6), encoded by MetaCyc_GH0V_1794_MONOMER. KEGG R03813.
- H2O + N-substituted aminoacyl-tRNA <-> an N-substituted amino acid + polynucleotide in the intracellular. MNXR61873_i (EC 3.1.1.29), encoded by MetaCyc_GH0V_1693_MONOMER.
- limit dextrin <-> a limit dextrin with short branches in the intracellular. MNXR63669_i (EC 2.4.1.25), encoded by MetaCyc_GH0V_485_MONOMER.
- beta-D-glucose + a debranched limit dextrin <-> a limit dextrin with short branches + H2O in the intracellular. MNXR19762_i (EC 3.2.1.33), no gene assigned.
- H(+) + GMP(3-) + adenosylcobalamin 5'-phosphate <-> adenosylcobinamide-GDP + alpha-ribazole 5'-phosphate(2-) in the intracellular. MNXR11325_i (EC 2.7.8.26), encoded by MetaCyc_GH0V_57_MONOMER.
- a peptidoglycan polymer <-> a peptidoglycan polymer with GlcNAc end + a peptidoglycan polymer with 1,6-anhydromuropeptide end in the intracellular. MNXR24217_i (EC 3.2.1.-), encoded by MetaCyc_GH0V_2076_MONOMER.
- H(+) + a kanamycin-3-phosphate + ADP <-> kanamycins + ATP in the intracellular. MNXR20475_i (EC 2.7.1.95), encoded by MetaCyc_GH0V_90_MONOMER or MetaCyc_GH0V_2074_MONOMER.
- H2O + nigerose <-> 2 alpha-D-glucose in the intracellular. MNXR14470_i (EC 3.2.1.-, 3.2.1.20, 3.2.1.3), encoded by MetaCyc_GH0V_484_MONOMER or MetaCyc_GH0V_2070_MONOMER.
- alpha-D-glucose <-> starch in the intracellular. MNXR63373_i (EC 2.4.1.18), encoded by MetaCyc_GH0V_490_MONOMER.
- alpha-D-glucose <-> glycogen in the intracellular. MNXR61970_i (EC 2.4.1.18), encoded by MetaCyc_GH0V_490_MONOMER.
- alpha-maltotetraose + alpha-D-glucose 1-phosphate(2-) <-> glycogen + phosphate in the intracellular. MNXR37145_i (EC 2.4.1.1), encoded by MetaCyc_GH0V_478_MONOMER.
- limit dextrin + alpha-D-glucose 1-phosphate(2-) <-> glycogen + phosphate in the intracellular. MNXR61973_i (EC 2.4.1.1), encoded by MetaCyc_GH0V_478_MONOMER.
- ADP + alpha-D-glucose <-> ADP-D-glucose + alpha-D-glucose in the intracellular. MNXR61972_i (EC 2.4.1.21), encoded by MetaCyc_GH0V_489_MONOMER or MetaCyc_GH0V_487_MONOMER.
- a long-linear glucan + alpha-D-glucose <-> a short glucan in the intracellular. MNXR22483_i (EC 2.4.1.25), encoded by MetaCyc_GH0V_485_MONOMER.
- linear maltodextrin + alpha-D-glucose <-> linear maltodextrin + beta-maltose in the intracellular. MNXR62566_i (EC 2.4.1.25), encoded by MetaCyc_GH0V_485_MONOMER.
- linear maltodextrin + phosphate <-> linear maltodextrin + alpha-D-glucose 1-phosphate(2-) in the intracellular. 1,4-alpha-D-Glucan:orthophosphate alpha-D-glucosyltransferase (EC 2.4.1.1), encoded by MetaCyc_GH0V_478_MONOMER. KEGG R01821, R06050.
- a long-linear glucan + phosphate <-> a long-linear glucan + alpha-D-glucose 1-phosphate(2-) in the intracellular. MNXR37629_i (EC 2.4.1.1), encoded by MetaCyc_GH0V_478_MONOMER.
- alpha-D-glucose 1-phosphate(2-) <-> a debranched limit dextrin + phosphate in the intracellular. MNXR37839_i (EC 2.4.1.1), encoded by MetaCyc_GH0V_478_MONOMER.
- H2O + limit dextrin <-> alpha-maltotetraose + a debranched limit dextrin in the intracellular. MNXR63884_i (EC 3.2.1.33), no gene assigned.
- beta-D-glucose + alpha-maltotetraose <-> alpha-maltotriose + beta-maltose in the intracellular. MNXR39730_i (EC 2.4.1.25), encoded by MetaCyc_GH0V_485_MONOMER.
- H2O + alpha-maltotriose <-> beta-maltose + alpha-D-glucose in the intracellular. MNXR39720_i (EC 3.2.1.20), no gene assigned.
- phosphate + alpha-D-glucose <-> alpha-D-glucose 1-phosphate(2-) + alpha-D-glucose in the intracellular. MNXR63885_i (EC 2.4.1.1), encoded by MetaCyc_GH0V_478_MONOMER.
- alpha-maltotriose + alpha-D-glucose 1-phosphate(2-) <-> alpha-maltotetraose + phosphate in the intracellular. MNXR39737_i (EC 2.4.1.1), encoded by MetaCyc_GH0V_478_MONOMER.
- a linear malto-oligosaccharide + phosphate <-> a linear malto-oligosaccharide + alpha-D-glucose 1-phosphate(2-) in the intracellular. MNXR37560_i (EC 2.4.1.1), encoded by MetaCyc_GH0V_478_MONOMER.
- beta-D-glucose 1-phosphate(2-) <-> alpha-D-glucose 1-phosphate(2-) in the intracellular. MNXR37313_i, no gene assigned.
- alpha-maltotriose + glucan <-> D-glucopyranose + glucan in the intracellular. MNXR62592_i (EC 2.4.1.25), encoded by MetaCyc_GH0V_485_MONOMER.
- cellodextrin <-> cellulose + H2O in the intracellular. MNXR49662_i (EC 3.2.1.4), encoded by MetaCyc_GH0V_484_MONOMER or MetaCyc_GH0V_2070_MONOMER.
- single-stranded DNA <-> a short RNA Segment in the intracellular. MNXR63873_i (EC 2.7.7.-), encoded by MetaCyc_GH0V_36_MONOMER.
- H(+) + serine zwitterion + phosphate <-> H(+) + O-phosphonatooxyserine(2-) + H2O in the intracellular. MNXR56429_i (EC 3.1.3.3), encoded by MetaCyc_GH0V_1761_MONOMER.
- ADP + single-stranded DNA + phosphate <-> a supercoiled duplex DNA + ATP in the intracellular. MNXR63871_i, encoded by MetaCyc_GH0V_1494_MONOMER or MetaCyc_GH0V_1818_MONOMER or MetaCyc_GH0V_1851_MONOMER or MetaCyc_GH0V_1982_MONOMER or MetaCyc_GH0V_2004_MONOMER.
- ATP + cob(I)yrinate a,c-diamide <-> adenosylcob(III)yrinate a,c-diamide + triphosphate(4-) in the intracellular. MNXR62102_i (EC 2.5.1.17), no gene assigned.
- H2O + adenosylcobalamin 5'-phosphate <-> adenosylcobalamin + phosphate in the intracellular. MNXR9339_i (EC 3.1.3.73), encoded by MetaCyc_GH0V_58_MONOMER.
- protein polypeptide chain + Arg-tRNA(Arg) <-> tRNA(Arg) + a [protein]-L-arginine in the intracellular. MNXR61880_i (EC 2.3.2.8), encoded by MetaCyc_GH0V_335_MONOMER.
- H2O + a protein-L-tyrosine phosphate <-> a [protein]-L-tyrosine + phosphate in the intracellular. MNXR20666_i (EC 3.1.3.48), encoded by MetaCyc_GH0V_444_MONOMER or MetaCyc_GH0V_1823_MONOMER.
- H2O + adenosine 3',5'-bisphosphate <-> AMP + phosphate in the intracellular. Adenosine 3',5'-bisphosphate 3'-phosphohydrolase (EC 3.1.3.7), encoded by MetaCyc_GH0V_271_MONOMER. KEGG R00188.
- H(+) + a protein N-phospho-L-histidine + ADP <-> ATP + a [protein]-L-histidine in the intracellular. MNXR19579_i (EC 2.7.13.3), encoded by MetaCyc_GH0V_1015_MONOMER or MetaCyc_GH0V_1041_MONOMER or MetaCyc_GH0V_1101_MONOMER or MetaCyc_GH0V_1717_MONOMER or MetaCyc_GH0V_1753_MONOMER.
- D-arabinose 5-phosphate <-> D-ribulose 5-phosphate(2-) in the intracellular. D-arabinose-5-phosphate aldose-ketose-isomerase (EC 5.3.1.13), encoded by MetaCyc_GH0V_204_MONOMER. KEGG R01530.
- H(+) + a purine diphosphate + adenosylcobinamide phosphate(1-) <-> a purine triphosphate + adenosylcobinamide in the intracellular. MNXR61609_i (EC 2.7.1.156), encoded by MetaCyc_GH0V_56_MONOMER.
- H(+) + dTDP + alpha-D-FucNAc4-(1->4)-beta-D-ManNAcA-(1->4)-D-GlcNAc-undecaprenyl diphosphate <-> beta-D-ManNAcA-(1->4)-alpha-D-GlcNAc-1-diphospho-ditrans,octacis-undecaprenol + dTDP-4-acetamido-4,6-dideoxy-D-galactose in the intracellular. MNXR61951_i (EC 2.4.1.-), no gene assigned.
- (6R)-5,10-methenyltetrahydrofolate + ADP + phosphate <-> (6S)-5-formyltetrahydrofolate(2-) + ATP in the intracellular. MNXR2316_i (EC 6.3.3.2), encoded by MetaCyc_GH0V_1472_MONOMER.
- (6S)-5,6,7,8-tetrahydrofolate + N-formylmethionyl-tRNA(fMet) <-> 10-formyltetrahydrofolate(2-) + L-methionyl-tRNA(fMet) in the intracellular. MNXR62026_i (EC 2.1.2.9), encoded by MetaCyc_GH0V_790_MONOMER.
- DNA combined with exogenous DNA to form a recombinational junction <-> resolution of recombinational junction formation of two intact strands in the intracellular. MNXR19655_i (EC 3.1.22.4), encoded by MetaCyc_GH0V_1705_MONOMER or MetaCyc_GH0V_2221_MONOMER.
- GlcNAc-1,6-anhMurNAc-L-Ala-γ-D-Glu-DAP-D-Ala + H2O <-> N-acetyl-β-D-glucosamine(anhydrous)-N-acetylmuramate + L-alanyl-gamma-D-glutamyl-meso-diaminopimelate-D-alanine in the intracellular. MNXR24228_i (EC 3.5.1.28), encoded by MetaCyc_GH0V_764_MONOMER.
- H(+) + guanosine 3',5'-bis(diphosphate) + AMP <-> ATP + GDP(2-) in the intracellular. MNXR55552_i (EC 2.7.6.5), encoded by MetaCyc_GH0V_761_MONOMER.
- H2O + dGDP + an oxidized NrdH glutaredoxin-like protein <-> GDP(2-) + a reduced NrdH glutaredoxin-like protein in the intracellular. MNXR63988_i (EC 1.17.4.-), no gene assigned.
- H2O + dADP + an oxidized NrdH glutaredoxin-like protein <-> ADP + a reduced NrdH glutaredoxin-like protein in the intracellular. MNXR63987_i (EC 1.17.4.-), no gene assigned.
- UDP + a reduced NrdH glutaredoxin-like protein <-> H2O + dUDP + an oxidized NrdH glutaredoxin-like protein in the intracellular. MNXR63986_i (EC 1.17.4.-), no gene assigned.
- CDP + an oxidized NrdH glutaredoxin-like protein <-> H2O + dCDP + a reduced NrdH glutaredoxin-like protein in the intracellular. MNXR62119_i (EC 1.17.4.-), no gene assigned.
- peptidylproline (ω = 180) <-> peptidylproline (ω = 0) in the intracellular. MNXR49336_i (EC 5.2.1.8), encoded by MetaCyc_GH0V_391_MONOMER or MetaCyc_GH0V_807_MONOMER or MetaCyc_GH0V_1508_MONOMER or MetaCyc_GH0V_1716_MONOMER or MetaCyc_GH0V_1737_MONOMER.
- a 3'-terminal unsaturated sugar + a 5'-phosphopolynucleotide <-> a DNA containing abasic site in the intracellular. MNXR20028_i (EC 4.2.99.18), encoded by MetaCyc_GH0V_1294_MONOMER or MetaCyc_GH0V_1718_MONOMER.
- a DNA containing a apyrimidinic site <-> a damaged DNA pyrimidine in the intracellular. MNXR24138_i (EC 4.2.99.18), encoded by MetaCyc_GH0V_1294_MONOMER or MetaCyc_GH0V_1718_MONOMER.
- a peptidoglycan dimer (meso-diaminopimelate containing) + 2 H2O <-> a peptidoglycan with D,D cross-links (meso-diaminopimelate containing) + 2 D-alanine zwitterion + Undecaprenyl diphosphate in the intracellular. MNXR62348_i (EC 3.4.16.4), encoded by MetaCyc_GH0V_339_MONOMER.
- 4 H2O + 2 a peptidoglycan dimer (mycobacteria) <-> H(+) + a peptidoglycan with D,D cross-links (mycobacteria) + 4 D-alanine zwitterion + ω, mono-trans,octa-cis-decaprenyl diphosphate in the intracellular. MNXR21182_i, encoded by MetaCyc_GH0V_1928_MONOMER.
- H(+) + ω, mono-trans,octa-cis-decaprenyl diphosphate + a peptidoglycan dimer (mycobacteria) <-> 2 N-acetylglucosamine--N-acetylmuramyl-(pentapeptide) pyrophosphoryl-decaprenol in the intracellular. MNXR21372_i (EC 2.4.1.-), encoded by MetaCyc_GH0V_1928_MONOMER.
- 4 H2O + 2 a peptidoglycan dimer (mycobacteria) <-> H(+) + a peptidoglycan with L,D cross-links (mycobacteria) + 4 D-alanine zwitterion + ω, mono-trans,octa-cis-decaprenyl diphosphate in the intracellular. MNXR21181_i, no gene assigned.
- H(+) + a peptidoglycan dimer (S. aureus) + Undecaprenyl diphosphate <-> 2 undecaprenyldiphospho-N-acetyl-(N-acetylglucosaminyl)muramoyl-L-alanyl-D-isoglutaminyl-(glycyl)5-L-lysyl-D-alanyl-D-alanine in the intracellular. MNXR62347_i (EC 2.4.1.129), encoded by MetaCyc_GH0V_339_MONOMER or MetaCyc_GH0V_1177_MONOMER.
- H(+) + a peptidoglycan dimer (E. faeciums) + Undecaprenyl diphosphate <-> 2 N-acetylmuramoyl-L-alanyl-D-isoglutaminyl-N-(β-D-asparaginyl)-L-lysyl-D-alanyl-D-alanine-diphosphoundecaprenyl-N-acetylglucosamine in the intracellular. MNXR62357_i (EC 2.4.1.129), encoded by MetaCyc_GH0V_339_MONOMER or MetaCyc_GH0V_1177_MONOMER.
- undecaprenyldiphosphonato-N-acetyl-(N-acetylglucosaminyl)muramoyl-L-alanyl-gamma-D-glutamyl-L-lysyl-D-alanyl-D-alanine + peptidoglycan <-> peptidoglycan + Undecaprenyl diphosphate in the intracellular. MNXR61525_i (EC 2.4.1.129), encoded by MetaCyc_GH0V_339_MONOMER or MetaCyc_GH0V_1177_MONOMER.
- H(+) + a peptidoglycan dimer (meso-diaminopimelate containing) + Undecaprenyl diphosphate <-> 2 N-acetylmuramoyl-L-alanyl-D-glutamyl-meso-2,6-diaminopimelyl-D-alanyl-D-alanine-diphosphoundecaprenyl-N-acetylglucosamine in the intracellular. MNXR63920_i (EC 2.4.1.129), encoded by MetaCyc_GH0V_339_MONOMER or MetaCyc_GH0V_1177_MONOMER.
- H(+) + a peptidoglycan dimer (tetrapeptide) + Undecaprenyl diphosphate <-> 2 N-acetylmuramoyl-L-alanyl-D-isoglutaminyl-N-(β-D-asparaginyl)-L-lysyl-D-alanine-diphosphoundecaprenyl-N-acetylglucosamine in the intracellular. MNXR62355_i (EC 2.4.1.129), encoded by MetaCyc_GH0V_339_MONOMER or MetaCyc_GH0V_1177_MONOMER.
- H2O + Asn-tRNA(Asn) <-> 2 H(+) + L-asparagine zwitterion + tRNA(Asn) in the intracellular. MNXR62606_i (EC 3.1.1.29), encoded by MetaCyc_GH0V_1693_MONOMER.
- ATP + double-stranded DNA <-> a negatively supercoiled DNA + ADP + phosphate in the intracellular. MNXR61838_i (EC 5.99.1.3), encoded by MetaCyc_GH0V_3_MONOMER or MetaCyc_GH0V_685_MONOMER.
- a negatively supercoiled DNA <-> a relaxed DNA in the intracellular. MNXR20040_i (EC 5.99.1.2), encoded by MetaCyc_GH0V_127_MONOMER.
- a cis-Δ3-decenoyl-[acp] <-> a trans-Δ2-decenoyl-[acp] in the intracellular. MNXR20037_i (EC 5.3.3.14), no gene assigned.
- AMP + RNase II substrate with no poly-A tail <-> RNase II poly-A substrate mRNA in the intracellular. MNXR24324_i (EC 3.1.13.1), encoded by MetaCyc_GH0V_1643_MONOMER.
- glycine + L-tyrosine zwitterion + L-aspartate(1-) + L-lysinium(1+) + L-threonine zwitterion + L-isoleucine zwitterion + L-leucine zwitterion + L-valine zwitterion + L-argininium(1+) + L-asparagine zwitterion + glutamate(1-) + L-glutamine zwitterion + L-proline + L-histidine zwitterion + L-alanine zwitterion + L-serine + L-cysteine zwitterion + L-methionine zwitterion + L-phenylalanine + L-tryptophan zwitterion + AMP + GMP(3-) + CMP + UMP(2-) + dAMP + dGMP(2-) + dCMP(2-) + dTMP + glycogen + ATP -> ADP + phosphate + biomass in the biomass. BIOMASS_REACTION, no gene assigned.
- ATP + long chain polyphosphate <-> long chain polyphosphate + ADP in the intracellular. MNXR20651_i (EC 2.7.4.1), encoded by MetaCyc_GH0V_595_MONOMER.
- a 2-deoxy-D-ribosyl-base + nucleobase <-> a 2-deoxy-D-ribosyl-base + nucleobase in the intracellular. MNXR62052_i (EC 2.4.2.6), encoded by MetaCyc_GH0V_1014_MONOMER.
- polypeptide <-> 2 polypeptide in the intracellular. MNXR19827_i (EC 3.4.11.-, 3.4.11.2, 3.4.21.-), encoded by MetaCyc_GH0V_1580_MONOMER.